KBase model GCF_000739085.1: Butanoate metabolism
Organism: Amycolatopsis methanolica 239
3 reactions and 48 genes.
The model file names no subsystems; reactions are grouped by the subsystem or pathway that their identifiers have in BiGG, VMH, KEGG or MetaCyc, so a group may be only a fragment of its pathway.

1. (R,R)-Butane-2,3-diol:NAD+ oxidoreductase (rxn02112_c0), EC 1.1.1.4
   NAD + BDOH <-> NADH + H+ + ACTN  (cytosol)
   Genes: AMETH_RS18230 and AMETH_RS09165

2. (R)-Malate:NAD+ oxidoreductase (decarboxylating) (rxn00160_c0), EC 1.1.1.83
   NAD + D-Malate -> NADH + CO2 + Pyruvate  (cytosol)
   Genes: AMETH_RS28610

3. Acetoacetate:CoA ligase (AMP-forming) (rxn00988_c0), EC 6.2.1.16
   ATP + CoA + Acetoacetate -> PPi + AMP + H+ + Acetoacetyl-CoA  (cytosol)
   Genes: (AMETH_RS31920 and AMETH_RS01445) or (AMETH_RS06015 and AMETH_RS22850 and AMETH_RS22030 and AMETH_RS24155 and AMETH_RS20035 and AMETH_RS29925 and AMETH_RS00695 and AMETH_RS14740 and AMETH_RS26810 and AMETH_RS16840 and AMETH_RS30490 and AMETH_RS31015 and AMETH_RS15900 and AMETH_RS22570 and AMETH_RS22335 and AMETH_RS22785 and AMETH_RS15415 and AMETH_RS11845 and AMETH_RS35445 and AMETH_RS01170 and AMETH_RS32410 and AMETH_RS16060 and AMETH_RS04555 and AMETH_RS05900 and AMETH_RS07395 and AMETH_RS09120 and AMETH_RS02990 and AMETH_RS24795 and AMETH_RS28315 and AMETH_RS02215 and AMETH_RS31920 and AMETH_RS27440 and AMETH_RS03585 and AMETH_RS24145 and AMETH_RS30790 and AMETH_RS15945 and AMETH_RS05995 and AMETH_RS34135 and AMETH_RS04925 and AMETH_RS27480 and AMETH_RS21120 and AMETH_RS10125 and AMETH_RS10135 and AMETH_RS24890)

Genes: AMETH_RS18230, AMETH_RS09165, AMETH_RS28610, AMETH_RS31920, AMETH_RS01445, AMETH_RS06015, AMETH_RS22850, AMETH_RS22030, AMETH_RS24155, AMETH_RS20035, AMETH_RS29925, AMETH_RS00695, AMETH_RS14740, AMETH_RS26810, AMETH_RS16840, AMETH_RS30490, AMETH_RS31015, AMETH_RS15900, AMETH_RS22570, AMETH_RS22335, AMETH_RS22785, AMETH_RS15415, AMETH_RS11845, AMETH_RS35445, AMETH_RS01170, AMETH_RS32410, AMETH_RS16060, AMETH_RS04555, AMETH_RS05900, AMETH_RS07395, AMETH_RS09120, AMETH_RS02990, AMETH_RS24795, AMETH_RS28315, AMETH_RS02215, AMETH_RS27440, AMETH_RS03585, AMETH_RS24145, AMETH_RS30790, AMETH_RS15945, AMETH_RS05995, AMETH_RS34135, AMETH_RS04925, AMETH_RS27480, AMETH_RS21120, AMETH_RS10125, AMETH_RS10135, AMETH_RS24890